Nucleotides and nucleic acids in Lactobacillus apis
Subsystem of Lactobacillus_apis_Hma11GF (mSoraya/microbial_interactions), a genome-scale metabolic model of Lactobacillus apis. It holds 6 reactions and 2 genes.
The model file names no subsystems; reactions are grouped by the subsystem or pathway that their identifiers have in BiGG, VMH, KEGG or MetaCyc, so a group may be only a fragment of its pathway.

reaction | equation | compartment | EC | gene rule | PMID
ADADir: Deoxycytidine kinase | ATP + Deoxycytidine -> ADP + DCMP + H+ | cytosol | 2.7.1.145, 2.7.1.213, 2.7.1.74 | DKL56_RS07770 [WP_046308048_1] | -
NADK1: NAD kinase  GTP | GTP + NAD+ -> GDP + H+ + NADP+ | cytosol | 2.7.1.23 | WP_046306442.1 | -
NADK2: NAD kinase  dATP | DATP + NAD+ -> DADP + H+ + NADP+ | cytosol | 2.7.1.23 | WP_046306442.1 | -
NADK3: NAD kinase  dGTP | DGTP + NAD+ -> DGDP + H+ + NADP+ | cytosol | 2.7.1.23 | WP_046306442.1 | -
NADK4: NAD kinase  dCTP | DCTP + NAD+ -> DCDP + H+ + NADP+ | cytosol | 2.7.1.23 | WP_046306442.1 | -
NADK5: NAD kinase  dTTP | DTTP + NAD+ -> DTDP + H+ + NADP+ | cytosol | 2.7.1.23 | WP_046306442.1 | -

Genes: DKL56_RS07770, WP_046306442.1